One subsystem of bin_005 (David-Lee86/min-com-choc), a genome-scale metabolic model of an organism or community that the file does not name: 6 reactions and 3 genes.

- acetyl-CoA + 3-methyl-2-oxobutanoate + H2O => (2S)-2-isopropylmalate + CoA + H+ in the cytosol. 3-Carboxy-3-hydroxy-4-methylpentanoate 3-methyl-2-oxobutanoate-lyase, encoded by (bin_005_contig13_7345_7578_-) or (bin_005_contig13_7575_8516_-).
- 2-isopropylmaleate + H2O <=> (2S)-2-isopropylmalate in the cytosol. 3-isopropylmalate dehydratase, no gene assigned.
- L-leucine + 2-oxoglutarate <=> L-glutamate + 4-methyl-2-oxopentanoate in the cytosol. L-Leucine:2-oxoglutarate aminotransferase, encoded by bin_005_contig21_74432_75475_-.
- (2R,3S)-3-isopropylmalate <=> 2-isopropylmaleate + H2O in the cytosol. 3-isopropylmalate dehydratase, no gene assigned.
- (2R,3S)-3-isopropylmalate + NAD+ => (2S)-2-isopropyl-3-oxosuccinate + NADH + H+ in the cytosol. 3-Isopropylmalate:NAD+ oxidoreductase, no gene assigned.
- H+ + (2S)-2-isopropyl-3-oxosuccinate => 4-methyl-2-oxopentanoate + CO2 in the cytosol. 2-Oxo-4-methyl-3-carboxypentanoate decarboxylation, no gene assigned.

Genes: bin_005_contig13_7345_7578_-, bin_005_contig13_7575_8516_-, bin_005_contig21_74432_75475_-

Subsystem: L-leucine biosynthesis